AGORA2 Streptococcus salivarius PS4: Plant polysaccharide degradation
Organism: Streptococcus salivarius PS4
4 reactions and 3 genes.

reaction | equation | compartment | EC | gene rule | PMID
ABGAFT: UDP-apiose:apigenin 7-O-beta-D-glucoside 2-O-beta-D-apiofuranosyltransferase | Apigenin 7-O-beta-D-glucoside + UDP-apiose <-> Apigenin 7-O-[beta-D-apiosyl-(1->2)-beta-D-glucoside] + H+ + UDP | cytosol | - | PS4_RS05580 | -
GALS3: a-galactosidase (melibiose) | H2O + Melibiose -> D-Galactose + D-glucose | cytosol | 3.2.1.22 | PS4_RS02470 or WP_002888065.1 | -
STYSGH: a-galactosidase (stachyose) | H2O + Stachyose <-> D-Galactose + Raffinose | cytosol | 3.2.1.22 | WP_002888065.1 or PS4_RS02470 | -
RAFGH: Raffinose galactohydrolase | H2O + Raffinose -> D-Galactose + Sucrose | cytosol | 3.2.1.22 | WP_002888065.1 or PS4_RS02470 | -